pentachlorophenol degradation in an organism or community that the file does not name
Subsystem of DP (cumbof/muODE), a genome-scale metabolic model of an organism or community that the file does not name. It holds 3 reactions and 1 gene.

reaction | equation | compartment | EC | gene rule | PMID
rxn02141_c0: 3-oxoadipate:NAD+ oxidoreductase | H+ + NADH + Maleylacetate -> NAD + 3-Oxoadipate | cytosol | 1.3.1.32 | DS996359_1_158 | -
rxn02142_c0: 3-oxoadipate:NADP+ oxidoreductase | H+ + NADPH + Maleylacetate -> NADP + 3-Oxoadipate | cytosol | 1.3.1.32 | DS996359_1_158 | -
rxn16086_c0: maleylacetate reductase | H+ + NADH + 5-Methylmaleylacetate -> NAD + 2-Methyl-3-oxoadipate | cytosol | 1.3.1.32 | DS996359_1_158 | -